A KEGG organism pathway
Organism: Paenibacillus lentus (Prokaryotes > Bacteria > Bacilli > Paenibacillus)
Genes are placed on KEGG's reference pathway by orthology. The organism may not use every step.

[Reaction sequence 1 (genes listed for only part of it)]
1. Sulfate => Adenylyl sulfate. ATP + Sulfate <=> Diphosphate + Adenylyl sulfate (R00529, EC 2.7.7.4). Catalysed by sulfate adenylyltransferase: sat (EIM92_07425).
2. Adenylyl sulfate => 3'-Phosphoadenylyl sulfate. Reaction R00509. No gene is listed for this step.
3. 3'-Phosphoadenylyl sulfate => Sulfite. Thioredoxin + 3'-Phosphoadenylyl sulfate <=> Thioredoxin disulfide + Sulfite + Adenosine 3',5'-bisphosphate (R02021, EC 1.8.4.8). Catalysed by phosphoadenosine phosphosulfate reductase: EIM92_07420.
4. Sulfite => Hydrogen sulfide. Hydrogen sulfide + 3 NADP+ + 3 H2O <=> Sulfite + 3 NADPH + 3 H+ (R00858, EC 1.8.1.2). Catalysed by sulfite reductase (NADPH) flavoprotein alpha-component: EIM92_15845; sulfite reductase (NADPH) hemoprotein beta-component: cysI (EIM92_15850).

[Further reactions]
  Hydrogen sulfide => L-Cysteine. O-Acetyl-L-serine + Hydrogen sulfide <=> L-Cysteine + Acetate (R00897, EC 2.5.1.47). Catalysed by cysteine synthase: cysK (EIM92_04340), cysK (EIM92_09620).

[Other genes on the map]
  EIM92_12875: DoxX family protein [K16937; EC 1.8.5.2]
  EIM92_23320: DoxX family membrane protein [K16937; EC 1.8.5.2]

This pathway is Sulfur cycle - Paenibacillus lentus.
KEGG pathway plen01320
Class: Pathway map

[Modules complete in this genome]
  Cysteine biosynthesis, serine => cysteine (M00021)
